# C5-Branched dibasic acid metabolism - Yersinia enterocolitica subsp. enterocolitica 8081 (serotype 0:8)
KEGG pathway yen00660
Organism: Yersinia enterocolitica subsp. enterocolitica 8081 (serotype 0:8) (Prokaryotes > Bacteria > Enterobacteria > Yersinia)
Genes are placed on KEGG's reference pathway by orthology. The organism may not use every step.
Class: Metabolism > Carbohydrate metabolism

## Isoleucine biosynthesis, pyruvate => 2-oxobutanoate (module M00535, partly present)
1) Pyruvate => (R)-2-Methylmalate. Reaction R07399. No gene is listed for this step.
2) (R)-2-Methylmalate <=> 2-Methylmaleate. (R)-2-Methylmalate <=> 2-Methylmaleate + H2O (R03896, EC 4.2.1.35). Catalysed by 3-isopropylmalate/(R)-2-methylmalate dehydratase large subunit: leuC (YE0652); 3-isopropylmalate/(R)-2-methylmalate dehydratase small subunit: leuD (YE0651).
3) 2-Methylmaleate <=> D-erythro-3-Methylmalate. 2-Methylmaleate + H2O <=> D-erythro-3-Methylmalate (R03898, EC 4.2.1.35). Catalysed by 3-isopropylmalate/(R)-2-methylmalate dehydratase large subunit: leuC; 3-isopropylmalate/(R)-2-methylmalate dehydratase small subunit: leuD.
4) D-erythro-3-Methylmalate <=> 2-Oxobutanoate. 2-Oxobutanoate + CO2 + NADH + H+ <=> D-erythro-3-Methylmalate + NAD+ (R00994, EC 1.1.1.85). Catalysed by 3-isopropylmalate dehydrogenase: leuB (YE0653).

## Further reactions
Pyruvate => (S)-2-Acetolactate. (S)-2-Acetolactate + CO2 <=> 2 Pyruvate (R00226, EC 2.2.1.6). Catalysed by acetolactate synthase I/II/III large subunit: ilvG (YE0148), ilvI (YE0658), ilvB (YE2060), budB (YE4017); acetolactate synthase I/III small subunit: ilvH (YE0659), ilvN (YE2061); acetolactate synthase II small subunit: ilvM (YE0149).
(S)-2-Acetolactate => (R)-Acetoin. (S)-2-Acetolactate <=> (R)-Acetoin + CO2 (R02948, EC 4.1.1.5). Catalysed by acetolactate decarboxylase: budA (YE4016).
L-threo-3-Methylaspartate <=> L-Glutamate (R00262, EC 5.4.99.1). Catalysed by methylaspartate mutase sigma subunit: mamA (YE4040); methylaspartate mutase epsilon subunit: mutE (YE4042).
Itaconate <=> Itaconyl-CoA. ATP + Itaconate + CoA <=> ADP + Orthophosphate + Itaconyl-CoA (R02404, EC 6.2.1.5). Catalysed by succinyl-CoA synthetase alpha subunit: sucD (YE2941); succinyl-CoA synthetase beta subunit: sucC (YE2942).
L-threo-3-Methylaspartate => Mesaconate. L-threo-3-Methylaspartate <=> Mesaconate + Ammonia (R03696, EC 4.3.1.2). Catalysed by methylaspartate ammonia-lyase: YE4043.

## Compounds on the reference map, across all species
Pyruvate; Acetyl-CoA; L-Glutamate; 2-Oxoglutarate; Acetate; Glyoxylate; Propanoyl-CoA; 2-Oxobutanoate; cis-Aconitate; Itaconate; Itaconyl-CoA; 4-Methylene-L-glutamate; (R)-Acetoin; (3S)-Citramalyl-CoA; 4-Methylene-L-glutamine; Mesaconate; 2-Methylmaleate; trans-Aconitate; (R)-2-Methylmalate; (S)-2-Methylmalate; 2-Hydroxyglutarate; Propanoyl phosphate; L-threo-3-Methylaspartate; (S)-2-Acetolactate; L-erythro-3-Methylmalyl-CoA; 2-Methylfumaryl-CoA; L-threo-3-Methylmalate; Methyloxaloacetate; D-threo-3-Methylmalate; D-erythro-3-Methylmalate; Parapyruvate; 4-Hydroxy-4-methylglutamate; 4-Methylene-2-oxoglutarate; 4-Methyl-L-glutamate; 2-Hydroxyparaconate

## Related pathways
Glycolysis / Gluconeogenesis; Citrate cycle (TCA cycle); Alanine, aspartate and glutamate metabolism; Valine, leucine and isoleucine biosynthesis; Pyruvate metabolism; Propanoate metabolism; Nicotinate and nicotinamide metabolism
